Starch and sucrose metabolism in Ruminococcus flavefaciens 17
Subsystem of Ruminococcus flavefaciens_17 (mohammadrezazargar/cowmunity1.0), a genome-scale metabolic model of Ruminococcus flavefaciens 17. It holds 10 reactions and 10 genes.
The model file names no subsystems; reactions are grouped by the subsystem or pathway that their identifiers have in BiGG, VMH, KEGG or MetaCyc, so a group may be only a fragment of its pathway.

- H2O + CELB -> 2 beta-D-Glucose in the cytosol_0. cellobiose glucohydrolase (EC 3.2.1.21), encoded by (fig|1030842.4.peg.434 or fig|1030842.4.peg.7 or fig|1030842.4.peg.694) or fig|1030842.4.peg.2002.
- H2O + CELB -> 2 D-Glucose in the cytosol_0. cellobiose glucohydrolase (EC 3.2.1.21, 3.2.1.74), encoded by (fig|1030842.4.peg.434 or fig|1030842.4.peg.694 or fig|1030842.4.peg.7) or fig|1030842.4.peg.2002.
- H2O + D-Glucoside <-> D-Glucose + ROH in the cytosol_0. D-Glucoside glucohydrolase (EC 3.2.1.21), encoded by fig|1030842.4.peg.2002.
- Maltose + Amylotriose <-> D-Glucose + Maltotetraose in the cytosol_0. Amylomaltase (maltotriose) (EC 2.4.1.25, 2.4.1.8, 3.2.1.20), encoded by fig|1030842.4.peg.1092.
- Maltose + Maltotetraose <-> D-Glucose + Maltopentaose in the cytosol_0. Amylomaltase (maltotetraose) (EC 2.4.1.25, 2.4.1.8, 3.2.1.20), encoded by fig|1030842.4.peg.1092.
- Maltose + Maltopentaose <-> D-Glucose + Maltohexaose in the cytosol_0. Amylomaltase (maltopentaose) (EC 2.4.1.25, 2.4.1.8, 3.2.1.20), encoded by fig|1030842.4.peg.1092.
- H2O + Amylotriose -> D-Glucose + Maltose in the cytosol_0. Maltodextrin glucosidase (maltotriose) (EC 2.4.1.8, 3.2.1.20), encoded by unknown gene.
- CELB + Phosphate -> D-Glucose + Glucose-1-phosphate in the cytosol_0. cellobiose:phosphate alpha-D-glucosyltransferase (EC 2.4.1.20), no gene assigned.
- ATP + Glucose-1-phosphate <-> PPi + ADPglucose in the cytosol_0. ATP:alpha-D-glucose-1-phosphate adenylyltransferase (EC 2.7.7.27), encoded by fig|1030842.4.peg.3121 and fig|1030842.4.peg.3120.
- H+ + Glucose-1-phosphate + 1,3-Bisphospho-D-glycerate <-> 3-Phosphoglycerate + alpha-D-glucose-1,6-biphosphate in the cytosol_0. 3-phospho-D-glyceroyl-phosphate:alpha-D-glucose-1-phosphate 6-phosphotransferase (EC 2.7.1.106), encoded by fig|1030842.4.peg.720 or fig|1030842.4.peg.105 or fig|1030842.4.peg.524.

Genes: fig|1030842.4.peg.434, fig|1030842.4.peg.7, fig|1030842.4.peg.694, fig|1030842.4.peg.2002, fig|1030842.4.peg.3121, fig|1030842.4.peg.3120, fig|1030842.4.peg.720, fig|1030842.4.peg.105, fig|1030842.4.peg.524, fig|1030842.4.peg.1092